One subsystem of 33025.13 (emmamglass/ProbioticsAndWomensHealth), a genome-scale metabolic model of Phascolarctobacterium faecium: 6 reactions and 17 genes.
The model file names no subsystems; reactions are grouped by the subsystem or pathway that their identifiers have in BiGG, VMH, KEGG or MetaCyc, so a group may be only a fragment of its pathway.
Gene identifiers with a prefix, such as mew:MSWAN_2151, appear to be sequence matches in KEGG and can belong to other species.

1. Hydroxylamine Reductase (Nadh), EC 1.7.1.10, 1.7.99.1
   Hydroxylamine + NADH + 2 H+ => H2O + NAD + NH3  (cytosol)
   Genes: mew:MSWAN_2151 or cbut:ATN24_05515 or pfac:PFJ30894_00555

2. ATP:carbamate phosphotransferase, EC 2.7.2.2
   Carbamate + ATP <=> ADP + Carbamoylphosphate  (cytosol)
   Genes: haxi:HAALTHF_04080n or pfac:PFJ30894_01897 or pfac:PFJ30894_01896

3. Nitrile aminohydrolase, EC 3.5.5.1, 3.5.5.2, 3.5.5.5
   R-CN + 2 H2O <=> NH3 + Carboxylic acid  (cytosol)
   Genes: ges:VT84_22790

4. ethylnitronate:oxygen 2-oxidoreductase (nitrite-forming), EC 1.13.12.16
   Ethylnitronate + O2 + H+ + FMNH2 <=> Nitrite + H2O + FMN + Acetaldehyde  (cytosol)
   Genes: pfac:PFJ30894_01269 or amij:EQM06_11510

5. Ammonia:ferredoxin oxidoreductase, EC 1.7.7.1
   2 H2O + NH3 + 6 Oxidizedferredoxin <=> 7 H+ + Nitrite + 6 Reducedferredoxin  (cytosol)

6. reduced ferredoxin:dinitrogen oxidoreductase (ATP-hydrolysing), EC 1.18.6.1
   N2 + 16 H2O + 16 ATP + 8 Reducedferredoxin <=> 16 ADP + 16 Phosphate + 2 NH3 + 6 H+ + 8 Oxidizedferredoxin + H2  (cytosol)
   Genes: ava:Ava_4029 or pfac:PFJ30894_01790 or pfac:PFJ30894_01861 or pfac:PFJ30894_01789 or rpe:RPE_3190 or sgy:Sgly_2773 or rcp:RCAP_rcc02236 or ceu:A7L45_06260

Genes: mew:MSWAN_2151, cbut:ATN24_05515, pfac:PFJ30894_00555, ava:Ava_4029, pfac:PFJ30894_01790, pfac:PFJ30894_01861, pfac:PFJ30894_01789, rpe:RPE_3190, sgy:Sgly_2773, rcp:RCAP_rcc02236, ceu:A7L45_06260, haxi:HAALTHF_04080n, pfac:PFJ30894_01897, pfac:PFJ30894_01896, ges:VT84_22790, pfac:PFJ30894_01269, amij:EQM06_11510

Subsystem: Nitrogen metabolism